One subsystem of 148 (SBRG/bigg_models), a genome-scale metabolic model of an organism or community that the file does not name: 14 reactions and 13 genes.

1. S-adenosylhomocysteine nucleosidase, EC 3.2.2.9
   S-Adenosyl-L-homocysteine + H2O → S-Ribosyl-L-homocysteine + Adenine  (cytosol)
   Genes: EcSMS35_0171

2. S-ribosylhomocysteine cleavage enzyme, EC 4.4.1.21
   S-Ribosyl-L-homocysteine → 4,5-dihydroxy-2,3-pentanedione + L-Homocysteine  (cytosol)
   Genes: EcSMS35_2809

3. 4,5-dihydroxy-2,3-pentanedione cyclization (spontaneous)
   4,5-dihydroxy-2,3-pentanedione → (2R,4S)-2-methyl-2,4-dihydroxydihydrofuran-3-one  (cytosol)
   Genes: none (spontaneous)

4. (2R,4S)-2-methyl-2,3,3,4-tetrahydroxytetrahydrofuran synthesis (spontaneous)
   (2R,4S)-2-methyl-2,4-dihydroxydihydrofuran-3-one + H2O → (2R,4S)-2-methyl-2,3,3,4-tetrahydroxytetrahydrofuran  (cytosol)
   Genes: none (spontaneous)

5. 4,5-dihydroxy-2,3-pentanedione cyclization (spontaneous)
   4,5-dihydroxy-2,3-pentanedione → H2O + 4-hydroxy-5-methyl-3-2H-furanone  (cytosol)
   Genes: none (spontaneous)

6. Methionine synthase, EC 2.1.1.13
   5-Methyltetrahydrofolate + L-Homocysteine → L-Methionine + H+ + 5,6,7,8-Tetrahydrofolate  (cytosol)
   Genes: EcSMS35_4472 or EcSMS35_4195

7. Methionine adenosyltransferase, EC 2.5.1.6
   L-Methionine + H2O + ATP → Phosphate + S-Adenosyl-L-methionine + Diphosphate  (cytosol)
   Genes: EcSMS35_3084

8. Methionine oxidation (spontaneous)
   Hydrogen peroxide + L-Methionine → H2O + L-Methionine Sulfoxide  (cytosol)
   Genes: none (spontaneous)

9. L-methionine-S-oxide reductase, EC 1.8.4.13, 1.8.4.14
   L-Methionine Sulfoxide + Reduced thioredoxin → L-Methionine + H2O + Oxidized thioredoxin  (cytosol)
   Genes: (EcSMS35_4697 and EcSMS35_2735) or (EcSMS35_4697 and EcSMS35_4145)

10. Methionine oxidation 2 (spontaneous)
   Hydrogen peroxide + L-Methionine → H2O + L-methionine-R-sulfoxide  (cytosol)
   Genes: none (spontaneous)

11. L-methionine-R-sulfoxide reductase, EC 1.8.4.14
   L-methionine-R-sulfoxide + Reduced thioredoxin → L-Methionine + H2O + Oxidized thioredoxin  (cytosol)
   Genes: (EcSMS35_1413 and EcSMS35_2735) or (EcSMS35_1413 and EcSMS35_4145)

12. Homoserine O-succinyltransferase, EC 2.3.1.46
   Succinyl-CoA + L-Homoserine → CoA + O-Succinyl-L-homoserine  (cytosol)
   Genes: EcSMS35_4467

13. O-succinylhomoserine lyase (L-cysteine), EC 2.5.1.48
   L-Cysteine + O-Succinyl-L-homoserine → L-Cystathionine + H+ + Succinate  (cytosol)
   Genes: EcSMS35_4381

14. Cystathionine b-lyase, EC 4.4.1.8
   L-Cystathionine + H2O → Pyruvate + L-Homocysteine + Ammonium  (cytosol)
   Genes: EcSMS35_1577 or EcSMS35_3292

Genes: EcSMS35_0171, EcSMS35_1577, EcSMS35_3292, EcSMS35_4467, EcSMS35_3084, EcSMS35_4472, EcSMS35_4195, EcSMS35_4697, EcSMS35_2735, EcSMS35_4145, EcSMS35_1413, EcSMS35_2809, EcSMS35_4381

Subsystem: Methionine Metabolism